AGORA2 Enterococcus faecium E1071: Purine catabolism
Organism: Enterococcus faecium E1071
16 reactions and 21 genes.

reaction | equation | compartment | EC | gene rule | PMID
5aizc decarboxylase | 5-amino-1-(5-phospho-D-ribosyl)imidazole-4-carboxylate + H+ -> 5-amino-1-(5-phospho-D-ribosyl)imidazole + CO2 | cytosol | 4.1.1.21 | (EFME1071_RS13605 and EFME1071_RS13610) or EFME1071_RS13610 or EFME1071_RS13605 or (WP_002287561.1 or tdc) | -
5-Hydroxyisourate amidohydrolase | 5-Hydroxyisourate + H2O <-> 5-Hydroxy-2-oxo-4-ureido-2,5-dihydro-1H-imidazole-5-carboxylate + H+ | cytosol | - | EFME1071_RS14985 or E6A31_RS06350 | -
Adenosine Deaminase | Adenosine + H2O + H+ -> Inosine + Ammonium | cytosol | 3.5.4.4 | E6A31_RS07725 | -
Purine-Nucleoside Phosphorylase (Inosine) | Inosine + phosphate <-> Hypoxanthine + alpha-D-Ribose 1-phosphate | cytosol | 2.4.2.1, 2.4.2.15 | (EFME1071_RS07055 or EFME1071_RS07050) or (deoD or E6A31_RS00285) | -
Purine-Nucleoside Phosphorylase (Deoxyinosine) | Deoxyinosine + phosphate <-> 2-Deoxy-D-ribose 1-phosphate + Hypoxanthine | cytosol | 2.4.2.1, 2.4.2.4 | (EFME1071_RS07055 or EFME1071_RS07050) or (deoD or E6A31_RS00285) | -
Purine-Nucleoside Phosphorylase (Deoxyadenosine) | 2-deoxyadenosine + phosphate <-> 2-Deoxy-D-ribose 1-phosphate + Adenine | cytosol | 2.4.2.1 | (EFME1071_RS07055 or EFME1071_RS07050) or (deoD or E6A31_RS00285) | -
Purine-Nucleoside Phosphorylase (Deoxyguanosine) | Deoxyguanosine + phosphate <-> 2-Deoxy-D-ribose 1-phosphate + Guanine | cytosol | 2.4.2.1, 2.4.2.4 | (EFME1071_RS07055 or EFME1071_RS07050) or (E6A31_RS00285 or deoD) | -
Guanine Deaminase | Guanine + H2O + H+ -> Ammonium + Xanthine | cytosol | 3.5.4.3 | E6A31_RS07725 | -
Xanthine hydrolysis | H2O + Xanthine <-> 5-Ureido-4-imidazole carboxylate + H+ | cytosol | - | EFME1071_RS15330 | -
5-Ureido-4-imidazole carboxylate hydrolase | 5-Ureido-4-imidazole carboxylate + H2O + 2 H+ <-> 4-Amino-5-imidazolecarboxylic acid + CO2 + Ammonium | cytosol | - | EFME1071_RS12835 or WP_002295309.1 or EFME1071_RS12845 or WP_002295306.1 | -
xanthine phosphoribosyltransferase | 5-Phospho-alpha-D-ribose 1-diphosphate + Xanthine -> Diphosphate + Xanthosine 5-phosphate | cytosol | 2.4.2.22, 2.4.2.8 | EFME1071_RS16210 or (EFME1071_RS13595 or E6A31_RS05590) | -
Purine-Nucleoside Phosphorylase (Guanosine) | Guanosine + phosphate <-> Guanine + alpha-D-Ribose 1-phosphate | cytosol | 2.4.2.1, 2.4.2.15 | (EFME1071_RS07055 or EFME1071_RS07050) or (E6A31_RS00285 or deoD) | -
Purine nucleoside:orthophosphate ribosyltransferase | Nebularine + phosphate <-> Purine + alpha-D-Ribose 1-phosphate | cytosol | - | deoD or E6A31_RS00285 | -
Urate-3-ribonucleoside:orthophosphate D-ribosyltransferase | phosphate + Urate-3-ribonucleoside <-> alpha-D-Ribose 1-phosphate + Urate | cytosol | - | EFME1071_RS07095 or E6A31_RS00245 | -
N-Formiminoglycine hydroxylase | N-Formimidoylglycine <-> 4-Imidazolone + H2O + H+ | cytosol | - | EFME1071_RS15330 | -
Ureidoglycine aminohydrolase | H2O + Ureidoglycine <-> Ammonium + (-)-Ureidoglycolate | cytosol | 3.5.3.26 | EFME1071_RS12835 or EFME1071_RS12845 or WP_002295309.1 or WP_002295306.1 | -

Genes: EFME1071_RS13605, EFME1071_RS13610, WP_002287561.1, tdc, EFME1071_RS14985, E6A31_RS06350, E6A31_RS07725, EFME1071_RS15330, deoD, E6A31_RS00285, EFME1071_RS07055, EFME1071_RS07050, EFME1071_RS12835, WP_002295309.1, EFME1071_RS12845, WP_002295306.1, EFME1071_RS07095, E6A31_RS00245, EFME1071_RS16210, EFME1071_RS13595, E6A31_RS05590